One subsystem of blankName (saracardoso/Metabolic_Models), a genome-scale metabolic model of Homo sapiens: 17 reactions and 27 genes.

reaction | equation | compartment | EC | gene rule | PMID
MAR00454 | ATP + glyceraldehyde -> ADP + GAP + H+ | cytosol | 2.7.1.28 | - | 12125098 Closed in the default model.
MAR04315 | D-glucitol + NAD+ <-> fructose + H+ + NADH | cytosol | 1.1.1.14 | SORD | -
MAR04319 | ATP + fructose -> ADP + fructose-6-phosphate + H+ | cytosol | 2.7.1.1 | HKDC1 or HK1 or HK2 or HK3 | 16906315, 7061426, 7150652, 8717435 Closed in the default model.
MAR04297 | ATP + fructose-6-phosphate -> ADP + fructose-2,6-bisphosphate + H+ | cytosol | 2.7.1.105 | PFKFB4 or PFKFB2 or PFKFB1 or PFKFB3 | 7506254, 7688733 Closed in the default model.
MAR04706 | fructose-2,6-bisphosphate + H2O -> fructose-6-phosphate + Pi | cytosol | 3.1.3.46, 3.1.3.11 | TIGAR or DLX4 or PFKFB4 or PFKFB2 or PFKFB1 or PFKFB3 | 11245921, 12379646, 15170386, 15581487, 16316985, 2837207 Closed in the default model.
MAR04383 | fructose-6-phosphate <-> mannose-6-phosphate | cytosol | 5.3.1.8 | MPI | 10571009, 12231825, 15033941, 2085314, 7702210, 8381960
MAR04385 | mannose-6-phosphate -> mannose-1-phosphate | cytosol | 5.4.2.8 | POLR3H or PMM1 or PMM2 | 10593562, 12889654, 15361947
MAR04386 | GDP + H+ + mannose-1-phosphate -> GDP-mannose + Pi | cytosol | 2.7.7.22, 2.7.7.13 | GMPPA or RNF123 or GMPPB or AMIGO3 | 13876695
MAR04399 | GDP-mannose -> GDP-4-dehydro-6-deoxy-D-mannose + H2O | cytosol | 4.2.1.47 | GMDS | 9893952
MAR04400 | GDP-4-dehydro-6-deoxy-D-mannose + H+ + NADH -> GDP-L-fucose + NAD+ | cytosol | 1.1.1.271 | GFUS | 10410995, 2428310, 9603974
MAR04401 | GDP-L-fucose + PPi <-> GTP + H+ + L-fucose-1-phosphate | cytosol | 2.7.7.30 | TNNI3K or FPGT or FPGT-TNNI3K | 5646162, 6251080
MAR04402 | 6-deoxy-L-galactose + ATP <-> ADP + H+ + L-fucose-1-phosphate | cytosol | 2.7.1.52 | FCSK | 12056818, 12413479
MAR08768 | GDP-4-dehydro-6-deoxy-D-mannose + H+ + NADPH -> GDP-L-fucose + NADP+ | cytosol | 1.1.1.271 | GFUS | -
MAR04387 | GTP + H+ + mannose-1-phosphate -> GDP-mannose + PPi | cytosol | 2.7.7.13 | GMPPA or GMPPB or AMIGO3 | 10025667, 8549746, 9451026
MAR04316 | D-glucitol + NADP+ -> glucose + H+ + NADPH | cytosol | 1.1.1.21 | AKR1B1 or AKR1B10 | - Closed in the default model.
MAR04490 | ATP + mannose -> ADP + H+ + mannose-6-phosphate | cytosol | 2.7.1.1 | HKDC1 or HK1 or HK2 or HK3 | 16906315, 7061426, 7150652, 8717435 Closed in the default model.
Aldehyde Reductase | D-glucitol + NAD+ -> glucose + H+ + NADH | cytosol | 1.1.1.21 | - | 9537432 Closed in the default model.

Subsystem: Fructose and mannose metabolism